Glycolysis / Gluconeogenesis in Thermosphaera aggregans (strain DSM 11486 / M11TL)
Subsystem of Path2Models BMID000000140314, a genome-scale metabolic model of Thermosphaera aggregans (strain DSM 11486 / M11TL). It holds 39 reactions and 63 genes.
The model assigns no subsystems; reactions are grouped by the KEGG pathway of their KEGG reaction, so a group may be only a fragment of its pathway. Arrows are two-way because the pipeline did not curate directions.

1. D-fructose-1,6-bisphosphate D-glyceraldehyde-3-phosphate-lyase (glycerone-phosphate-forming), EC 4.1.2.13
   D-fructofuranose 1,6-bisphosphate(4-) <-> D-glyceraldehyde 3-phosphate + glycerone phosphate  (intracellular)
   Genes: fba [Tagg_0554] or fbp [Tagg_1241] or MetaCyc_GHBI_564_MONOMER

2. D-glyceraldehyde-3-phosphate aldose-ketose-isomerase, EC 5.3.1.1
   glycerone phosphate <-> D-glyceraldehyde 3-phosphate  (intracellular)
   Genes: tpiA [Tagg_1240] or MetaCyc_GHBI_1281_MONOMER

3. D-glyceraldehyde-3-phosphate:NAD+ oxidoreductase (phosphorylating), EC 1.2.1.12, 1.2.1.13, 1.2.1.59
   H(+) + NADH(2-) + 3-phosphonato-D-glyceroyl phosphate(4-) <-> D-glyceraldehyde 3-phosphate + NAD(+) + phosphate  (intracellular)
   Genes: TAGG_RS01525 [Tagg_0301]

4. D-glyceraldehyde-3-phosphate:NADP+ oxidoreductase (phosphorylating), EC 1.2.1.13, 1.2.1.59
   H(+) + 3-phosphonato-D-glyceroyl phosphate(4-) + NADPH <-> NADP(+) + D-glyceraldehyde 3-phosphate + phosphate  (intracellular)
   Genes: TAGG_RS01525 [Tagg_0301] or MetaCyc_GHBI_310_MONOMER

5. D-glyceraldehyde-3-phosphate:ferredoxin oxidoreductase, EC 1.2.7.5, 1.2.7.6
   2 H(+) + 3-phospho-D-glycerate + 2 reduced ferredoxin <-> 2 oxidized ferredoxin + H2O + D-glyceraldehyde 3-phosphate  (intracellular)
   Genes: TAGG_RS02275 [Tagg_0452] or TAGG_RS00545 [Tagg_0105] or TAGG_RS00620 [Tagg_0120] or TAGG_RS02255 [Tagg_0448] or gapN [Tagg_1262] or MetaCyc_GHBI_462_MONOMER

6. D-glyceraldehyde 3-phosphate:NADP+ oxidoreductase, EC 1.2.1.9
   H2O + NADP(+) + D-glyceraldehyde 3-phosphate <-> 2 H(+) + 3-phospho-D-glycerate + NADPH  (intracellular)
   Genes: gapN [Tagg_1262] or TAGG_RS00545 [Tagg_0105] or TAGG_RS00620 [Tagg_0120] or TAGG_RS02255 [Tagg_0448] or TAGG_RS02275 [Tagg_0452] or MetaCyc_GHBI_1304_MONOMER

7. 2-Phospho-D-glycerate 2,3-phosphomutase, EC 5.4.2.1, 5.4.2.4
   3-phospho-D-glycerate <-> 2-phospho-D-glycerate  (intracellular)
   Genes: TAGG_RS03250 [Tagg_0654] or MetaCyc_GHBI_664_MONOMER

8. 2-phospho-D-glycerate hydro-lyase (phosphoenolpyruvate-forming), EC 4.2.1.11
   H2O + phosphoenolpyruvate <-> 2-phospho-D-glycerate  (intracellular)
   Genes: eno [Tagg_0174] or MetaCyc_GHBI_182_MONOMER

9. ATP:3-phospho-D-glycerate 1-phosphotransferase, EC 2.7.2.3
   3-phosphonato-D-glyceroyl phosphate(4-) + ADP <-> 3-phospho-D-glycerate + ATP  (intracellular)
   Genes: TAGG_RS01530 [Tagg_0302] or MetaCyc_GHBI_311_MONOMER

10. pyruvate:ferredoxin 2-oxidoreductase (CoA-acetylating), EC 1.2.7.-, 1.2.7.1
   H(+) + CO(2) + reduced ferredoxin + acetyl-CoA(4-) <-> CoA + oxidized ferredoxin + pyruvate  (intracellular)
   Genes: TAGG_RS01945 [Tagg_0386] or porA [Tagg_0387] or TAGG_RS01955 [Tagg_0388] or TAGG_RS01960 [Tagg_0389] or TAGG_RS04095 [Tagg_0826] or TAGG_RS04100 [Tagg_0827] or TAGG_RS04105 [Tagg_0828] or TAGG_RS04110 [Tagg_0829] or lpdA [Tagg_0410] or MetaCyc_GHBI_234_MONOMER or MetaCyc_GHBI_398_MONOMER or MetaCyc_GHBI_402_MONOMER or MetaCyc_GHBI_840_MONOMER or MetaCyc_GHBI_1307_MONOMER or MetaCyc_GHBI_396_MONOMER or MetaCyc_GHBI_397_MONOMER or MetaCyc_GHBI_841_MONOMER

11. ATP:pyruvate 2-O-phosphotransferase, EC 2.7.1.40
   pyruvate + ATP <-> H(+) + ADP + phosphoenolpyruvate  (intracellular)
   Genes: pyk [Tagg_1237] or ppsA [Tagg_0532] or MetaCyc_GHBI_1277_MONOMER

12. GTP:oxaloacetate carboxy-lyase (adding GTP;phosphoenolpyruvate-forming), EC 4.1.1.32
   H(+) + oxaloacetate + GTP <-> CO(2) + GDP(2-) + phosphoenolpyruvate  (intracellular)
   Genes: TAGG_RS00015 [Tagg_0003] or MetaCyc_GHBI_3_MONOMER

13. ITP:oxaloacetate carboxy-lyase (adding ITP; phosphoenolpyruvate-forming), EC 4.1.1.32, 4.1.1.49
   H(+) + CO(2) + phosphoenolpyruvate + IDP <-> ITP(3-) + oxaloacetate  (intracellular)
   Genes: TAGG_RS00015 [Tagg_0003]

14. ATP:oxaloacetate carboxy-lyase (transphosphorylating;phosphoenolpyruvate-forming), EC 4.1.1.49
   CO(2) + ADP + phosphoenolpyruvate <-> ATP + oxaloacetate  (intracellular)
   Genes: TAGG_RS00015 [Tagg_0003]

15. pyruvate:thiamin diphosphate acetaldehydetransferase (decarboxylating), EC 1.2.4.1, 2.2.1.6, 4.1.1.1
   H(+) + H(+) + pyruvate + Thiamine diphosphate <-> CO(2) + 2-Hydroxyethyl-ThPP  (intracellular)
   Genes: lpdA [Tagg_0410] or TAGG_RS01945 [Tagg_0386] or porA [Tagg_0387] or TAGG_RS01955 [Tagg_0388] or TAGG_RS01960 [Tagg_0389] or TAGG_RS04095 [Tagg_0826] or TAGG_RS04100 [Tagg_0827] or TAGG_RS04105 [Tagg_0828] or TAGG_RS04110 [Tagg_0829]

16. R03270, EC 1.2.4.1
   H(+) + [Dihydrolipoyllysine-residue acetyltransferase] S-acetyldihydrolipoyllysine + Thiamine diphosphate <-> 2-Hydroxyethyl-ThPP + Enzyme N6-(lipoyl)lysine  (intracellular)
   Genes: lpdA [Tagg_0410] or TAGG_RS01945 [Tagg_0386] or porA [Tagg_0387] or TAGG_RS01955 [Tagg_0388] or TAGG_RS01960 [Tagg_0389] or TAGG_RS04095 [Tagg_0826] or TAGG_RS04100 [Tagg_0827] or TAGG_RS04105 [Tagg_0828] or TAGG_RS04110 [Tagg_0829]

17. enzyme N6-(dihydrolipoyl)lysine:NAD+ oxidoreductase, EC 1.8.1.4
   H(+) + NADH(2-) + Enzyme N6-(lipoyl)lysine <-> dihydrolipoylprotein + NAD(+)  (intracellular)
   Genes: lpdA [Tagg_0410] or TAGG_RS01965 [Tagg_0390] or TAGG_RS01970 [Tagg_0391] or TAGG_RS01975 [Tagg_0392] or TAGG_RS01980 [Tagg_0393] or TAGG_RS06380 [Tagg_1264] or TAGG_RS06385 [Tagg_1265] or TAGG_RS01945 [Tagg_0386] or porA [Tagg_0387] or TAGG_RS01955 [Tagg_0388] or TAGG_RS01960 [Tagg_0389] or TAGG_RS04095 [Tagg_0826] or TAGG_RS04100 [Tagg_0827] or TAGG_RS04105 [Tagg_0828] or TAGG_RS04110 [Tagg_0829]

18. acetyl-CoA:enzyme N6-(dihydrolipoyl)lysine S-acetyltransferase, EC 2.3.1.12
   dihydrolipoylprotein + acetyl-CoA(4-) <-> CoA + [Dihydrolipoyllysine-residue acetyltransferase] S-acetyldihydrolipoyllysine  (intracellular)
   Genes: lpdA [Tagg_0410] or TAGG_RS01945 [Tagg_0386] or porA [Tagg_0387] or TAGG_RS01955 [Tagg_0388] or TAGG_RS01960 [Tagg_0389] or TAGG_RS04095 [Tagg_0826] or TAGG_RS04100 [Tagg_0827] or TAGG_RS04105 [Tagg_0828] or TAGG_RS04110 [Tagg_0829]

19. ethanol:NAD+ oxidoreductase, EC 1.1.1.1, 1.1.1.6, 1.1.1.71, 1.1.1.78
   H(+) + NADH(2-) + acetaldehyde <-> ethanol + NAD(+)  (intracellular)
   Genes: TAGG_RS04555 [Tagg_0918]

20. Ethanol:NADP+ oxidoreductase, EC 1.1.1.1, 1.1.1.184, 1.1.1.191, 1.1.1.2, 1.1.1.21, 1.1.1.215, 1.1.1.263, 1.1.1.265, 1.1.1.283, 1.1.1.71, 1.1.1.72, 1.1.1.79, 1.1.1.91
   H(+) + NADPH + acetaldehyde <-> ethanol + NADP(+)  (intracellular)
   Genes: TAGG_RS04555 [Tagg_0918]

21. ethanol:cytochrome c oxidoreductase, EC 1.1.2.8
   2 H(+) + 2 ferrocytochrome c + acetaldehyde <-> 2 ferricytochrome c + ethanol  (intracellular)
   Genes: TAGG_RS04555 [Tagg_0918]

22. ethanol:cytochrome c oxidoreductase, EC 1.1.2.7
   2 H(+) + 2 a reduced cytochrome cL + acetaldehyde <-> ethanol + 2 Cytochrome cL  (intracellular)
   Genes: TAGG_RS04555 [Tagg_0918]

23. D-Fructose-1,6-bisphosphate 1-phosphohydrolase, EC 3.1.3.11
   H2O + D-fructofuranose 1,6-bisphosphate(4-) <-> beta-D-fructofuranose 6-phosphate(2-) + phosphate  (intracellular)
   Genes: fbp [Tagg_1241] or MetaCyc_GHBI_1282_MONOMER

24. alpha-D-Glucose 6-phosphate ketol-isomerase, EC 5.3.1.9
   beta-D-fructofuranose 6-phosphate(2-) <-> alpha-D-glucose 6-phosphate(2-)  (intracellular)
   Genes: TAGG_RS00345 [Tagg_0065]

25. alpha-D-Glucose 1-phosphate 1,6-phosphomutase, EC 5.4.2.10, 5.4.2.2, 5.4.2.5, 5.4.2.6, 5.4.2.8
   alpha-D-glucose 6-phosphate(2-) <-> alpha-D-glucose 1-phosphate(2-)  (intracellular)
   Genes: glmM [Tagg_0185] or MetaCyc_GHBI_391_MONOMER or MetaCyc_GHBI_468_MONOMER

26. alpha-D-Glucose 6-phosphate ketol-isomerase, EC 5.1.3.15, 5.3.1.9
   alpha-D-glucose 6-phosphate(2-) <-> beta-D-glucose 6-phosphate(2-)  (intracellular)
   Genes: TAGG_RS00345 [Tagg_0065]

27. D-glucose-6-phosphate aldose-ketose-isomerase, EC 5.3.1.9
   beta-D-fructofuranose 6-phosphate(2-) <-> beta-D-glucose 6-phosphate(2-)  (intracellular)
   Genes: TAGG_RS00345 [Tagg_0065] or MetaCyc_GHBI_70_MONOMER

28. ATP:beta-D-glucose 6-phosphotransferase, EC 2.7.1.1, 2.7.1.2
   H(+) + beta-D-glucose 6-phosphate(2-) + ADP <-> beta-D-glucose + ATP  (intracellular)
   Genes: TAGG_RS02445 [Tagg_0486] or MetaCyc_GHBI_496_MONOMER

29. Polyphosphate:D-glucose 6-phosphotransferase, EC 2.7.1.63
   beta-D-glucose + an oligophosphate <-> an oligophosphate + beta-D-glucose 6-phosphate(2-)  (intracellular)
   Genes: TAGG_RS02445 [Tagg_0486]

30. Polyphosphate:D-glucose 6-phosphotransferase, EC 2.7.1.63
   an oligophosphate + alpha-D-glucose <-> an oligophosphate + alpha-D-glucose 6-phosphate(2-)  (intracellular)
   Genes: TAGG_RS02445 [Tagg_0486]

31. ATP:alpha-D-glucose 6-phosphotransferase, EC 2.7.1.1, 2.7.1.2
   H(+) + alpha-D-glucose 6-phosphate(2-) + ADP <-> ATP + alpha-D-glucose  (intracellular)
   Genes: TAGG_RS02445 [Tagg_0486]

32. alpha-D-Glucose 6-phosphate phosphohydrolase, EC 3.1.3.9
   H2O + alpha-D-glucose 6-phosphate(2-) <-> phosphate + alpha-D-glucose  (intracellular)
   Genes: TAGG_RS02445 [Tagg_0486]

33. ADP:D-glucose 6-phosphotransferase, EC 2.7.1.147
   H(+) + AMP + alpha-D-glucose 6-phosphate(2-) <-> ADP + alpha-D-glucose  (intracellular)
   Genes: TAGG_RS02445 [Tagg_0486]

34. D-glucose 1-epimerase, EC 5.1.3.3
   beta-D-glucose <-> alpha-D-glucose  (intracellular)

35. ADP:D-glucose 6-phosphotransferase, EC 2.7.1.147
   H(+) + AMP + beta-D-glucose 6-phosphate(2-) <-> beta-D-glucose + ADP  (intracellular)
   Genes: TAGG_RS02445 [Tagg_0486]

36. ATP:D-fructose-6-phosphate 1-phosphotransferase, EC 2.7.1.11
   H(+) + D-fructofuranose 1,6-bisphosphate(4-) + ADP <-> ATP + beta-D-fructofuranose 6-phosphate(2-)  (intracellular)
   Genes: fbp [Tagg_1241] or MetaCyc_GHBI_563_MONOMER

37. ADP:D-fructose-6-phosphate 1-phosphotransferase, EC 2.7.1.146
   H(+) + AMP + D-fructofuranose 1,6-bisphosphate(4-) <-> ADP + beta-D-fructofuranose 6-phosphate(2-)  (intracellular)
   Genes: fbp [Tagg_1241]

38. Acetate:CoA ligase (ADP-forming), EC 6.2.1.13
   CoA + acetate + ATP <-> acetyl-CoA(4-) + ADP + phosphate  (intracellular)
   Genes: TAGG_RS00740 [Tagg_0143] or acs [Tagg_0726] or MetaCyc_GHBI_151_MONOMER or MetaCyc_GHBI_349_MONOMER or MetaCyc_GHBI_737_MONOMER

39. Acetate:CoA ligase (AMP-forming), EC 6.2.1.1
   diphosphate(3-) + AMP + acetyl-CoA(4-) <-> CoA + acetate + ATP  (intracellular)
   Genes: TAGG_RS00740 [Tagg_0143] or acs [Tagg_0726]